One subsystem of Path2Models BMID000000142175, a genome-scale metabolic model of Echinicola vietnamensis (strain DSM 17526 / LMG 23754 / KMM 6221): 9 reactions and 8 genes.
The model assigns no subsystems; reactions are grouped by the KEGG pathway of their KEGG reaction, so a group may be only a fragment of its pathway. Arrows are two-way because the pipeline did not curate directions.

1. Succinate-semialdehyde:NADP+ oxidoreductase, EC 1.2.1.16, 1.2.1.79
   2 H(+) + succinate(2-) + NADPH <-> 4-oxobutanoate + H2O + NADP(+)  (intracellular)
   Genes: Echvi_3822

2. Succinate-semialdehyde:NAD+ oxidoreductase, EC 1.2.1.16, 1.2.1.24
   2 H(+) + NADH(2-) + succinate(2-) <-> 4-oxobutanoate + H2O + NAD(+)  (intracellular)
   Genes: Echvi_3822

3. 3,4-dihydroxyphenylethyleneglycol:NAD+ oxidoreductase, EC 1.1.1.1
   3,4-dihydroxyphenylethyleneglycol + NAD(+) <-> H(+) + NADH(2-) + 3,4-dihydroxymandelaldehyde  (intracellular)
   Genes: Echvi_3219

4. Homogentisate:oxygen 1,2-oxidoreductase (decyclizing), EC 1.13.11.5
   H(+) + 4-maleylacetoacetate <-> homogentisate + dioxygen  (intracellular)
   Genes: Echvi_1105

5. 4-Hydroxyphenylpyruvate:oxygen oxidoreductase (hydroxylating,decarboxylating), EC 1.13.11.27
   CO(2) + homogentisate <-> 3-(4-hydroxyphenyl)pyruvate + dioxygen  (intracellular)
   Genes: Echvi_2983

6. L-tyrosine:2-oxoglutarate aminotransferase, EC 2.6.1.1, 2.6.1.5, 2.6.1.57, 2.6.1.9
   2-oxoglutarate + L-tyrosine zwitterion <-> 3-(4-hydroxyphenyl)pyruvate + L-glutamate  (intracellular)
   Genes: Echvi_0675 or Echvi_2458 or Echvi_2857

7. L-Tyrosine:oxygen oxidoreductase (deaminating), EC 1.4.3.2
   H(+) + H2O + dioxygen + L-tyrosine zwitterion <-> H(+) + NH4(+) + 3-(4-hydroxyphenyl)pyruvate + hydrogen peroxide  (intracellular)
   Genes: Echvi_0675 or Echvi_2458 or Echvi_2857

8. L-tyrosine:pyruvate aminotransferase, EC 2.6.1.58
   pyruvate + L-tyrosine zwitterion <-> 3-(4-hydroxyphenyl)pyruvate + L-alanine zwitterion  (intracellular)
   Genes: Echvi_0675 or Echvi_2458 or Echvi_2857

9. 4-fumarylacetoacetate fumarylhydrolase, EC 3.7.1.2
   H2O + 4-fumarylacetoacetate(2-) <-> H(+) + acetoacetate + fumarate(2-)  (intracellular)
   Genes: Echvi_2481

Subsystem: Tyrosine metabolism